AGORA2 Streptococcus agalactiae FSL S3 137: Pyrimidine synthesis
Organism: Streptococcus agalactiae FSL S3 137
22 reactions and 20 genes.

reaction | equation | compartment | EC | gene rule | PMID
CBPS: Carbamoyl-Phosphate Synthase (Glutamine-Hydrolysing) | 2 ATP + L-glutamine + H2O + Bicarbonate → 2 ADP + Carbamoyl phosphate + L-glutamate + 2 H+ + phosphate | cytosol | 6.3.5.5 | 1154801.3.191_4.peg or 1154801.3.192_1.peg or 1154801.3.348_1.peg or 1154801.3.349_4.peg | -
ASPCT: aspartate carbamoyltransferase | L-aspartate + Carbamoyl phosphate → N-Carbamoyl-L-aspartate + H+ + phosphate | cytosol | 2.1.3.2 | 1154801.3.190_5.peg | -
DHORTS: Dihydroorotase | (S)-dihydroorotate + H2O ⇌ N-Carbamoyl-L-aspartate + H+ | cytosol | 3.5.2.3 | 1154801.3.1480_6.peg or 1154801.3.189_6.peg | -
CTPS2: CTP Synthase (Glutamine) | ATP + L-glutamine + H2O + UTP → ADP + CTP + L-glutamate + 2 H+ + phosphate | cytosol | 6.3.4.2 | 1154801.3.1625_19.peg | -
DHORDfum: Fumarate dependent DHORD | (S)-dihydroorotate + Fumarate → Orotate + Succinate | cytosol | 1.3.98.1 | 1154801.3.1728_9.peg | -
OROTPT: Orotidine-5-phosphate pyrophosphate phosphoribosyltransferase | Orotate + 5-Phospho-alpha-D-ribose 1-diphosphate → Orotidine 5-phosphate + Diphosphate | cytosol | 2.4.2.10 | 1154801.3.188_13.peg | -
OMPDC: Orotidine-5-Phosphate Decarboxylase | H+ + Orotidine 5-phosphate → CO2 + UMP | cytosol | 4.1.1.23 | 1154801.3.187_14.peg | -
URIK1: Uridine Kinase (ATP:Uridine) | ATP + Uridine → ADP + H+ + UMP | cytosol | 2.7.1.213, 2.7.1.48 | SAG0043_RS116685 or udk [WP_001227823.1] | -
URIK10: cytidine kinase (dCTP:Cytidine) | Cytidine + dCTP → CMP + dCDP + H+ | cytosol | 2.7.1.48 | SAG0043_RS116685 | -
URIK11: cytidine kinase (dUTP:Cytidine) | Cytidine + dUTP → CMP + dUDP + H+ | cytosol | 2.7.1.48 | SAG0043_RS116685 | -
URIK12: cytidine kinase (dATP:Cytidine) | Cytidine + dATP → CMP + dADP + H+ | cytosol | 2.7.1.48 | SAG0043_RS116685 | -
URIK13: cytidine kinase (dGTP:Cytidine) | Cytidine + dGTP → CMP + dGDP + H+ | cytosol | 2.7.1.48 | SAG0043_RS116685 | -
URIK14: cytidine kinase (dTTP:Cytidine) | Cytidine + dTTP → CMP + dTDP + H+ | cytosol | 2.7.1.48 | SAG0043_RS116685 | -
URIK2: uridine kinase (GTP:Uridine) | GTP + Uridine → GDP + H+ + UMP | cytosol | 2.7.1.48 | SAG0043_RS116685 or udk [WP_001227823.1] | -
URIK3: uridine kinase (ITP:Uridine) | ITP(3-) + Uridine → H+ + IDP(3-) + UMP | cytosol | 2.7.1.48 | SAG0043_RS116685 or udk [WP_001227823.1] | -
URIK4: uridine kinase (UTP:Uridine) | Uridine + UTP → H+ + UDP + UMP | cytosol | 2.7.1.48 | SAG0043_RS116685 | -
URIK5: uridine kinase (dCTP:Uridine) | dCTP + Uridine → dCDP + H+ + UMP | cytosol | 2.7.1.48 | SAG0043_RS116685 | -
URIK6: uridine kinase (dUTP:Uridine) | dUTP + Uridine → dUDP + H+ + UMP | cytosol | 2.7.1.48 | SAG0043_RS116685 | -
URIK7: uridine kinase (dATP:Uridine) | dATP + Uridine → dADP + H+ + UMP | cytosol | 2.7.1.48 | SAG0043_RS116685 | -
URIK8: uridine kinase (dGTP:Uridine) | dGTP + Uridine → dGDP + H+ + UMP | cytosol | 2.7.1.48 | SAG0043_RS116685 | -
URIK9: uridine kinase (dTTP:Uridine) | dTTP + Uridine → dTDP + H+ + UMP | cytosol | 2.7.1.48 | SAG0043_RS116685 | -
YUMPS: yUMP synthetase | alpha-D-Ribose 5-phosphate + uracil ⇌ H2O + Pseudouridine 5-phosphate | cytosol | 4.2.1.70 | (SAG0043_RS119745 and SAG0043_RS113005) or (SAG0043_RS119185 and unknown genes and (SAG0043_RS113310 or WP_001222207.1) and (SAG0043_RS111120 or SAG0043_RS116800)) | -

Genes: 1154801.3.190_5.peg, 1154801.3.191_4.peg, 1154801.3.192_1.peg, 1154801.3.348_1.peg, 1154801.3.349_4.peg, 1154801.3.1625_19.peg, 1154801.3.1728_9.peg, 1154801.3.1480_6.peg, 1154801.3.189_6.peg, 1154801.3.187_14.peg, 1154801.3.188_13.peg, SAG0043_RS116685, udk, SAG0043_RS119745, SAG0043_RS113005, SAG0043_RS119185, SAG0043_RS113310, WP_001222207.1, SAG0043_RS111120, SAG0043_RS116800